One subsystem of Path2Models BMID000000142780, a genome-scale metabolic model of Fibrella aestuarina BUZ 2: 3 reactions and 4 genes.
The model assigns no subsystems; reactions are grouped by the KEGG pathway of their KEGG reaction, so a group may be only a fragment of its pathway. Arrows are two-way because the pipeline did not curate directions.

reaction | equation | compartment | EC | gene rule | PMID
L-Valine:2-oxoglutarate aminotransferase | 3-methyl-2-oxobutanoate + L-glutamate <=> L-valine zwitterion + 2-oxoglutarate | intracellular | 2.6.1.42, 2.6.1.6 | FAES_1627 or FAES_2117 or FAES_5085 or FAES_4365 | -
L-Isoleucine:2-oxoglutarate aminotransferase | 2-oxoglutarate + L-isoleucine zwitterion <=> (S)-3-methyl-2-oxovalerate + L-glutamate | intracellular | 2.6.1.42, 2.6.1.67 | FAES_1627 or FAES_2117 or FAES_5085 | -
L-Leucine:2-oxoglutarate aminotransferase | 4-methyl-2-oxopentanoate + L-glutamate <=> L-leucine zwitterion + 2-oxoglutarate | intracellular | 2.6.1.42, 2.6.1.6, 2.6.1.67 | FAES_1627 or FAES_2117 or FAES_5085 | -

Genes: FAES_1627, FAES_2117, FAES_5085, FAES_4365

Subsystem: Glucosinolate biosynthesis